One subsystem of FNEB6-bin-10 (celawson87/reverseEcology), a genome-scale metabolic model of an organism or community that the file does not name: 18 reactions and 20 genes.
The model file names no subsystems; reactions are grouped by the subsystem or pathway that their identifiers have in BiGG, VMH, KEGG or MetaCyc, so a group may be only a fragment of its pathway.

reaction | equation | compartment | EC | gene rule | PMID
Uroporphyrinogen I carboxy-lyase | 4 H+ + UroporphyrinogenI <-> 4 CO2 + CoproporphyrinogenI | cytosol | 4.1.1.37 | FNEB6-bin-10_CDS_7841 | -
5 aminolevulinate hydro lyase adding 5 aminolevulinate and cyclizing porphobilinogen forming | 2 5-Aminolevulinate -> 2 H2O + H+ + Porphobilinogen | cytosol | 4.2.1.24 | FNEB6-bin-10_CDS_8679 | -
porphobilinogen 4 2 carboxyethyl 3 carboxymethylpyrrol 2 ylmethyltransferase hydrolysing | H2O + 4 Porphobilinogen -> 4 NH3 + Hydroxymethylbilane | cytosol | 2.5.1.61, 4.3.1.8 | FNEB6-bin-10_CDS_12638 | -
Hydroxymethylbilane hydro-lyase(cyclizing) | Hydroxymethylbilane <-> H2O + UroporphyrinogenIII | cytosol | 4.2.1.75 | (FNEB6-bin-10_CDS_8959 or FNEB6-bin-10_CDS_13984) or FNEB6-bin-10_CDS_10826 | -
Uroporphyrinogen-III carboxy-lyase | 4 H+ + UroporphyrinogenIII <-> 4 CO2 + CoproporphyrinogenIII | cytosol | 4.1.1.37 | FNEB6-bin-10_CDS_7841 | -
coproporphyrinogen III S adenosyl L methionine oxidoreductasedecarboxylating | 2 S-Adenosyl-L-methionine + CoproporphyrinogenIII <-> 2 CO2 + 2 L-Methionine + ProtoporphyrinogenIX + 2 5'-Deoxyadenosine | cytosol | 1.3.98.3, 1.3.99.22 | FNEB6-bin-10_CDS_13374 | -
Coproporphyrinogen:oxygen oxidoreductase(decarboxylating) | O2 + 2 H+ + CoproporphyrinogenIII <-> 2 H2O + 2 CO2 + ProtoporphyrinogenIX | cytosol | 1.3.3.3 | FNEB6-bin-10_CDS_7758 | -
(S)-4-Amino-5-oxopentanoate 4,5-aminomutase | 5-Aminolevulinate <-> L-Glutamate1-semialdehyde | cytosol | 5.4.3.8 | FNEB6-bin-10_CDS_9291 | -
precorrin-8X methylmutase | 2 H+ + Cobalt-precorrin 8 <-> Cobyrinate | cytosol | 5.4.1.2, 5.4.99.60 | FNEB6-bin-10_CDS_9702 | -
cobyrinate L glutamine amido ligase ADP forming | 2 H2O + 2 ATP + 2 L-Glutamine + Cobyrinate <-> 2 ADP + 2 Phosphate + 2 L-Glutamate + 2 H+ + Cob(II)yrinate diamide | cytosol | 6.3.5.11 | FNEB6-bin-10_CDS_8732 | -
L-Glutamate:tRNA(Glu) ligase (AMP-forming) | ATP + L-Glutamate + tRNA-Glu -> PPi + AMP + H+ + L-Glutamyl-tRNA-Glu | cytosol | 6.1.1.17, 6.1.1.24 | FNEB6-bin-10_CDS_9266 | -
hydrogenobyrinic acid a c diamide cobalt cobalt ligase ADP forming | H2O + ATP + Co2+ + Hydrogenobyrinate diamide <-> ADP + Phosphate + 2 H+ + Cob(II)yrinate diamide | cytosol | 6.6.1.2 | FNEB6-bin-10_CDS_10876 or FNEB6-bin-10_CDS_10874 | -
cobalt precorrin 5A acylhydrolase | H2O + Cobalt-precorrin 5 <-> Acetaldehyde + Cobalt-precorrin 5B | cytosol | 3.7.1.12 | FNEB6-bin-10_CDS_9339 | -
S-Adenosyl-L-methionine:uroporphyrin-III C-methyltransferase | 2 H+ + Siroheme <-> Sirohydrochlorin + Fe2+ | cytosol | 4.99.1.4 | FNEB6-bin-10_CDS_11348 | -
Fe(II):oxygen oxidoreductase | O2 + 4 H+ + 4 Fe2+ <-> 2 H2O + 4 fe3 | cytosol | 1.16.3.1 | FNEB6-bin-10_CDS_8721 | -
protoheme ferro lyase protoporphyrin forming | Protoporphyrin + Fe2+ <-> Heme + 2 H+ | cytosol | 4.99.1.1 | FNEB6-bin-10_CDS_7649 | -
protoheme IX farnesyltransferase | H2O + Heme + Farnesyldiphosphate <-> PPi + H+ + hemeO | cytosol | 2.5.1.- | FNEB6-bin-10_CDS_12554 or FNEB6-bin-10_CDS_12690 | -
Precorrin 8X 11,12-methylmutase | 3 H+ + Precorrin 8 <-> Hydrogenobyrinate | cytosol | 5.4.1.2, 5.4.99.61 | FNEB6-bin-10_CDS_9702 | -

Subsystem: Porphyrin and chlorophyll metabolism